AU1 (SystemsBioinformatics/pub-data): map01100 (part 3 of 3)
Organism: Lactiplantibacillus plantarum WCFS1
480 reactions and 370 genes.

reaction | equation | compartment | EC | gene rule | PMID
ASPO1: L-aspartate oxidase | O2 + L-Aspartate + H2O => Oxaloacetate + Ammonium + Hydrogen peroxide | cytosol | 1.4.3.16, 1.4.3.2 | (lp_0952) or (lp_0055) or (lp_3125) or (lp_1113) or (lp_2733) or (lp_2732) or (lp_3244) or (lp_0244) or (lp_3491) or (lp_0127) or (lp_1425) or (lp_1424) | -
ASPO6: L-aspartate oxidase | O2 + L-Aspartate => Hydrogen peroxide + Iminoaspartate + H+ | cytosol | 1.4.3.16 | (lp_0952) or (lp_0055) or (lp_3125) or (lp_1113) or (lp_2733) or (lp_2732) or (lp_3244) or (lp_0244) or (lp_3491) or (lp_0127) or (lp_1425) or (lp_1424) | -
ASPK: Aspartate kinase | L-Aspartate + ATP C10H12N5O13P3 <=> ADP C10H12N5O10P2 + 4-Phospho-L-aspartate | cytosol | 2.7.2.4 | (lp_0979) or (lp_2308) | -
ASAD: Aspartate-semialdehyde dehydrogenase | Phosphate + L-Aspartate 4-semialdehyde + NADP+ <=> 4-Phospho-L-aspartate + NADPH + H+ | cytosol | 1.2.1.11 | (lp_2570) or (lp_1346) | -
ASPT: L-aspartase | L-Aspartate => Fumarate + Ammonium | cytosol | 4.3.1.1 | lp_2830 | -
ASPO2y: L-aspartate oxidase | L-Aspartate + NADP+ => 2 H+ + Iminoaspartate + NADPH | cytosol | 1.4.1.21 | (lp_1113) or (lp_0952) or (lp_0055) or (lp_2733) or (lp_2732) or (lp_3244) or (lp_0244) or (lp_3491) or (lp_0127) or (lp_1425) or (lp_1424) | -
ASP1DC: Aspartate 1-decarboxylase | L-Aspartate + H+ => Beta-Alanine + CO2 | cytosol | 4.1.1.11, 4.1.1.15 | lp_0579 | -
IG3PS: Imidazole-glycerol-3-phosphate synthase | L-Glutamine + 5-[(5-phospho-1-deoxyribulos-1-ylamino)methylideneamino]-1-(5-phosphoribosyl)imidazole-4-carboxamide => D-erythro-1-(Imidazol-4-yl)glycerol 3-phosphate + L-Glutamate + H+ + 5-Amino-1-(5-Phospho-D-ribosyl)imidazole-4-carboxamide | cytosol | 2.4.2.-, 4.1.3.-, 4.3.2. | lp_2554 and lp_2557 | -
IGPDH: Imidazoleglycerol-phosphate dehydratase | D-erythro-1-(Imidazol-4-yl)glycerol 3-phosphate => H2O + 3-(Imidazol-4-yl)-2-oxopropyl phosphate | cytosol | 4.2.1.19 | lp_2558 | -
P5CR: Pyrroline-5-carboxylate reductase | NADPH + 1-Pyrroline-5-carboxylate + 2 H+ => L-Proline + NADP+ | cytosol | 1.5.1.2 | lp_0561 | -
EAR121x: Enoyl-[acyl-carrier-protein] reductase (NADH) (n-C12:1) | Trans-3-cis-5-dodecenoyl-[acyl-carrier protein] + NADH + H+ => Cis-dodec-5-enoyl-[acyl-carrier protein] (n-C12:1) + NAD+ | cytosol | 1.3.1.9 | lp_0912 | -
MEVK1: Mevalonate kinase  atp | R Mevalonate C6H11O4 + ATP C10H12N5O13P3 => H+ + R 5 Phosphomevalonate C6H10O7P + ADP C10H12N5O10P2 | cytosol | 2.7.1.36 | lp_1735 | -
DPR: 2-dehydropantoate 2-reductase | 2-Dehydropantoate + NADPH + H+ => NADP+ + (R)-Pantoate | cytosol | 1.1.1.169 | (lp_2532) or (lp_2788) | -
SADT: Sulfate adenylyltransferase | ATP C10H12N5O13P3 + H+ + Sulfate => Adenosine 5'-phosphosulfate + Diphosphate | cytosol | 2.7.7.4 | lp_1378 | -
ADSK: Adenylyl-sulfate kinase | Adenosine 5'-phosphosulfate + ATP C10H12N5O13P3 => 3'-Phosphoadenylyl sulfate + ADP C10H12N5O10P2 + H+ | cytosol | 2.7.1.25 | (lp_2107) or (lp_1198) or (lp_1379) | -
AKGDb: Oxoglutarate dehydrogenase (dihydrolipoamide S-succinyltransferase) | CoA + S Succinyldihydrolipoamide C12H20NO4S2 <=> Succinyl-CoA + Dihydrolipoamide C8H17NOS2 | cytosol | 2.3.1.61 | lp_2152 | -
PDHcr: Pyruvate dehydrogenase (dihydrolipoamide dehydrogenase) reversible | Dihydrolipoamide C8H17NOS2 + NAD+ => H+ + NADH + Lipoamide C8H15NOS2 | cytosol | 1.8.1, 1.8.1.4 | lp_2151 | -
THDPS: Tetrahydrodipicolinate succinylase | Succinyl-CoA + 2,3,4,5-Tetrahydrodipicolinate + H2O => CoA + N-Succinyl-2-L-amino-6-oxoheptanedioate | cytosol | 2.3.1.117 | lp_2264 | -
HSST: Homoserine O-succinyltransferase | Succinyl-CoA + L-Homoserine => CoA + O-Succinyl-L-homoserine | cytosol | 2.3.1.46 | lp_2537 | -
OMPDC: Orotidine-5'-phosphate decarboxylase | Orotidine 5'-phosphate + H+ => CO2 + UMP C9H11N2O9P | cytosol | 4.1.1.23 | lp_2698 | -
GNK: Gluconokinase | ATP C10H12N5O13P3 + D-Gluconate => H+ + 6-Phospho-D-gluconate + ADP C10H12N5O10P2 | cytosol | 2.7.1.12 | lp_1250 | -
GND: Phosphogluconate dehydrogenase | NADP+ + 6-Phospho-D-gluconate => NADPH + CO2 + D-Ribulose 5-phosphate | cytosol | 1.1.1.351, 1.1.1.44 | (lp_1251) or (lp_1541) | -
DB4PS: 3,4-Dihydroxy-2-butanone-4-phosphate synthase | D-Ribulose 5-phosphate => 3,4-dihydroxy-2-butanone 4-phosphate + H+ + Formate | cytosol | 4.1.99.12 | lp_1437 | -
RBFSa: Riboflavin synthase | 3,4-dihydroxy-2-butanone 4-phosphate + 4-(1-D-Ribitylamino)-5-aminouracil => 2 H2O + Phosphate + 6,7-Dimethyl-8-(1-D-ribityl)lumazine | cytosol | 2.5.1.78, 2.5.1.9 | lp_1438 and lp_1436 | -
RBFSb: Riboflavin synthase | 2 6,7-Dimethyl-8-(1-D-ribityl)lumazine => 4-(1-D-Ribitylamino)-5-aminouracil + Riboflavin C17H20N4O6 | cytosol | 2.5.1.9 | lp_1438 and lp_1436 | -
RBFK: Riboflavin kinase | Riboflavin C17H20N4O6 + ATP C10H12N5O13P3 => FMN C17H19N4O9P + H+ + ADP C10H12N5O10P2 | cytosol | 2.7.1.26 | (lp_0850) or (lp_2031) | -
FMNAT: FMN adenylyltransferase | FMN C17H19N4O9P + ATP C10H12N5O13P3 + H+ => Diphosphate + FAD | cytosol | 2.7.7.2 | (lp_0850) or (lp_2031) | -
FMNRx2: FMN reductase | FMN C17H19N4O9P + H+ + NADPH => Reduced FMN + NADP+ | cytosol | 1.5.1.-, 1.5.1.38, 1.5.1.39 | (lp_0055) or (lp_3125) or (lp_0952) or (lp_1113) or (lp_2733) or (lp_2732) or (lp_0244) or (lp_3491) or (lp_0127) or (lp_1425) or (lp_1424) or (lp_3244) | -
FMNRx: FMN reductase | FMN C17H19N4O9P + NADH + H+ => Reduced FMN + NAD+ | cytosol | 1.5.1.-, 1.5.1.36, 1.5.1.39 | lp_1350 | -
FLVRx: Flavin reductase (NAD) | H+ + NADH + Riboflavin C17H20N4O6 => NAD+ + Reduced riboflavin | cytosol | 1.5.1.36, 1.5.1.41 | (lp_0062) or (lp_2590) or (lp_2968) | -
FLVR: Flavin reductase | Riboflavin C17H20N4O6 + NADPH + H+ => Reduced riboflavin + NADP+ | cytosol | 1.5.1.30, 1.5.1.41 | (lp_0062) or (lp_2590) or (lp_2968) | -
RPE: Ribulose 5-phosphate 3-epimerase | D-Ribulose 5-phosphate <=> D-Xylulose 5-phosphate | cytosol | 5.1.3.1 | lp_1621 | -
RBP4E: L-ribulose-phosphate 4-epimerase | L-Ribulose 5-phosphate <=> D-Xylulose 5-phosphate | cytosol | 5.1.3.4 | lp_3555 | -
RPI: Ribose-5-phosphate isomerase | Alpha-D-Ribose 5-phosphate <=> D-Ribulose 5-phosphate | cytosol | 5.3.1.6 | lp_0602 | -
MEVK3: Mevalonate kinase  gtp | GTP C10H12N5O14P3 + R Mevalonate C6H11O4 => GDP C10H12N5O11P2 + R 5 Phosphomevalonate C6H10O7P + H+ | cytosol | 2.7.1.36 | lp_1735 | -
SERD_L: L-serine deaminase | L-Serine => Ammonium + Pyruvate | cytosol | 4.3.1.15, 4.3.1.17, 4.3.1.19 | lp_0505 and lp_0506 | -
MI4PP: 1D-myo-Inositol 4-phosphate phosphohydrolase | H2O + 1D-myo-Inositol 4-phosphate => Phosphate + Myo-Inositol | cytosol | 3.1.3.25 | lp_2147 | -
INS2D: Inositol 2-dehydrogenase | NAD+ + Myo-Inositol => H+ + NADH + 2-Inosose | cytosol | 1.1.1.18 | lp_3606 | -
MLTG1: Maltodextrin glucosidase (maltotriose) | H2O + Maltotriose C18H32O16 => D-Glucose + Maltose C12H22O11 | cytosol | 3.2.1.20 | lp_0263 | -
HEX1: Hexokinase (D-glucose:ATP) | ATP C10H12N5O13P3 + D-Glucose => H+ + ADP C10H12N5O10P2 + D-Glucose 6-phosphate | cytosol | 2.7.1.1, 2.7.1.2 | lp_1573 | -
G6PDH2r: Glucose 6-phosphate dehydrogenase | D-Glucose 6-phosphate + NADP+ <=> NADPH + 6-phospho-D-glucono-1,5-lactone + H+ | cytosol | 1.1.1.363, 1.1.1.49 | lp_2681 | -
PGL: 6-phosphogluconolactonase | 6-phospho-D-glucono-1,5-lactone + H2O => 6-Phospho-D-gluconate + H+ | cytosol | 3.1.1.31 | lp_2219 | -
G6PI: Glucose 6 phosphate isomerase | D-Glucose 6-phosphate <=> Beta D glucose 6 phosphate C6H11O9P | cytosol | 5.1.3.15, 5.3.1.9 | lp_2502 | -
G6PP: Glucose-6-phosphate phosphatase | H2O + D-Glucose 6-phosphate => Phosphate + D-Glucose | cytosol | 3.1.3.58, 3.1.3.9 | (lp_3567) or (lp_3630) or (lp_0441) or (lp_2965) or (lp_2595) | -
MLTG3: Maltodextrin glucosidase (maltopentaose) | H2O + Maltopentaose => Maltotetraose + D-Glucose | cytosol | 3.2.1.20, 3.2.1.74 | lp_0263 | -
EAR181x: Enoyl-[acyl-carrier-protein] reductase (NADH) (n-C18:1) | Trans-3-cis-11-vacceoyl-[acyl-carrier protein] + H+ + NADH => Cis-octadec-11-enoyl-[acyl-carrier protein] (n-C18:1) + NAD+ | cytosol | 1.3.1.9 | lp_0912 | -
AGPAT181: 1-octadec-7-enoyl-sn-glycerol 3-phosphate O-acyltransferase (n-C18:1) | 1-octadec-11-enoyl-sn-glycerol 3-phosphate + Cis-octadec-11-enoyl-[acyl-carrier protein] (n-C18:1) => Acyl carrier protein + 1,2-dioctadec-11-enoyl-sn-glycerol 3-phosphate | cytosol | 2.3.1.51 | lp_2060 | -
G3PAT181: Glycerol-3-phosphate acyltransferase (C18:1) | Cis-octadec-11-enoyl-[acyl-carrier protein] (n-C18:1) + Glycerol 3-phosphate => Acyl carrier protein + 1-octadec-11-enoyl-sn-glycerol 3-phosphate | cytosol | 2.3.1.15 | lp_1628 | -
PMANM: Phosphomannomutase | D-Mannose 1-phosphate <=> D-Mannose 6-phosphate | cytosol | 5.4.2.8 | (lp_0764) or (lp_0820) | -
GCCc: Glycine-cleavage complex | Dihydrolipolprotein H2S2X + NAD+ => NADH + Lipoylprotein S2X + H+ | cytosol | 1.8.1.4 | lp_2151 | -
NDPK1: Nucleoside-diphosphate kinase (ATP:GDP) | GDP C10H12N5O11P2 + ATP C10H12N5O13P3 <=> ADP C10H12N5O10P2 + GTP C10H12N5O14P3 | cytosol | 2.7.4.6 | (lp_0242) or (lp_1897) | -
ALAR: Alanine racemase | L-Alanine <=> D-Alanine | cytosol | 5.1.1.1 | lp_0523 | -
ALAALAr: D-alanine-D-alanine ligase (reversible) | ATP C10H12N5O13P3 + 2 D-Alanine <=> H+ + Phosphate + D-Alanyl-D-alanine + ADP C10H12N5O10P2 | cytosol | 6.3.2.4 | lp_2345 | -
UGLDDS2: UDP-N-acetylmuramoyl-L-alanyl-D-glutamyl-L-lysyl-D-alanyl-D-alanine synthetase (gamma-glutamate) | D-Alanyl-D-alanine + ATP C10H12N5O13P3 + UDP-N-acetylmuramoyl-L-alanyl-gamma-D-glutamyl-L-lysine => UDP-N-acetylmuramoyl-L-alanyl-gamma-D-glutamyl-L-lysyl-D-alanyl-D-alanine + ADP C10H12N5O10P2 + Phosphate | cytosol | 6.3.2.10 | lp_0518 | -
PAPPT2: Phospho-N-acetylmuramoyl-pentapeptide-transferase (gamma-glutamate) | UDP-N-acetylmuramoyl-L-alanyl-gamma-D-glutamyl-L-lysyl-D-alanyl-D-alanine + Undecaprenyl phosphate => UMP C9H11N2O9P + Undecaprenyl-diphospho-N-acetylmuramoyl-L-alanyl-gamma-D-glutamyl-L-lysyl-D-alanyl-D-alanine | cytosol | 2.7.8.13 | lp_2199 | -
UGLDDS1: UDP N acetylmuramoyl L alanyl D glutamyl L lysyl D alanyl D alanine synthetase alpha glutamate | D-Alanyl-D-alanine + ATP C10H12N5O13P3 + UDP-N-acetylmuramoyl-L-alanyl-D-glutamyl-L-lysine => ADP C10H12N5O10P2 + UDP-N-acetylmuramoyl-L-alanyl-D-glutamyl-L-lysyl-D-alanyl-D-alanine + Phosphate | cytosol | 6.3.2.10 | lp_0518 | -
PAPPT1: Phospho N acetylmuramoyl pentapeptide transferase alpha glutamate | Undecaprenyl phosphate + UDP-N-acetylmuramoyl-L-alanyl-D-glutamyl-L-lysyl-D-alanyl-D-alanine => Undecaprenyl-diphospho-N-acetylmuramoyl-L-alanyl-D-glutamyl-L-lysyl-D-alanyl-D-alanine + UMP C9H11N2O9P | cytosol | 2.7.8.13 | lp_2199 | -
UGMDDS: UDP-N-acetylmuramoyl-L-alanyl-D-glutamyl-meso-2,6-diaminopimeloyl-D-alanyl-D-alanine synthetase | ATP C10H12N5O13P3 + D-Alanyl-D-alanine + UDP-N-acetylmuramoyl-L-alanyl-D-gamma-glutamyl-meso-2,6-diaminopimelate => ADP C10H12N5O10P2 + Phosphate + UDP-N-acetylmuramoyl-L-alanyl-D-glutamyl-meso-2,6-diaminopimeloyl-D-alanyl-D-alanine + H+ | cytosol | 6.3.2.10 | lp_0518 | -
PAPPT3: Phospho-N-acetylmuramoyl-pentapeptide-transferase (meso-2,6-diaminopimelate) | UDP-N-acetylmuramoyl-L-alanyl-D-glutamyl-meso-2,6-diaminopimeloyl-D-alanyl-D-alanine + Undecaprenyl phosphate => UMP C9H11N2O9P + Undecaprenyl-diphospho-N-acetylmuramoyl-L-alanyl-D-glutamyl-meso-2,6-diaminopimeloyl-D-alanyl-D-alanine | cytosol | 2.7.8.13 | lp_2199 | -
RZ5PP: Alpha-ribazole 5-phosphate phosphatase | N1-(5-Phospho-alpha-D-ribosyl)-5,6-dimethylbenzimidazole + H2O => N1-(alpha-D-ribosyl)-5,6-dimethylbenzimidazole + Phosphate | cytosol | 3.1.3.73 | (lp_2170) or (lp_0971) | -
MTAN: Methylthioadenosine nucleosidase | H2O + 5-Methylthioadenosine => Adenine + 5-Methylthio-D-ribose | cytosol | 3.2.2.16, 3.2.2.9 | lp_2181 | -
FCLT: Ferrochelatase | Fe2+ + Protoporphyrin => Protoheme C34H30FeN4O4 + 2 H+ | cytosol | 4.99.1.1 | lp_1296 | -
SDPDS: Succinyl-diaminopimelate desuccinylase | N-Succinyl-LL-2,6-diaminoheptanedioate + H2O => Succinate + LL-2,6-Diaminoheptanedioate | cytosol | 3.5.1.18 | (lp_2855) or (lp_1923) or (lp_1321) or (lp_0488) | -
DAPE: Diaminopimelate epimerase | LL-2,6-Diaminoheptanedioate <=> Meso-2,6-Diaminoheptanedioate | cytosol | 5.1.1.7 | lp_2185 | -
DAPDC: Diaminopimelate decarboxylase | H+ + Meso-2,6-Diaminoheptanedioate => L-Lysine + CO2 | cytosol | 4.1.1.20 | lp_1713 | -
DHNPA2r: Dihydroneopterin aldolase reversible | Dihydroneopterin <=> Glycolaldehyde + 6-hydroxymethyl dihydropterin | cytosol | 4.1.2.25 | lp_3299 | -
HPPK2: 6-hydroxymethyl-dihydropterin pyrophosphokinase | ATP C10H12N5O13P3 + 6-hydroxymethyl dihydropterin => 6-hydroxymethyl-dihydropterin pyrophosphate + AMP C10H12N5O7P + H+ | cytosol | 2.7.6.3 | lp_3298 | -
DHPS2: Dihydropteroate synthase | 4-Aminobenzoate + 6-hydroxymethyl-dihydropterin pyrophosphate => Dihydropteroate + Diphosphate | cytosol | 2.5.1.15 | lp_3294 | -
HMPK1: Hydroxymethylpyrimidine kinase (ATP) | ATP C10H12N5O13P3 + 4-Amino-5-hydroxymethyl-2-methylpyrimidine => 4-Amino-2-methyl-5-phosphomethylpyrimidine + ADP C10H12N5O10P2 + H+ | cytosol | 2.7.1.49 | lp_0114 | -
PMPK: Phosphomethylpyrimidine kinase | ATP C10H12N5O13P3 + 4-Amino-2-methyl-5-phosphomethylpyrimidine => 2-Methyl-4-amino-5-hydroxymethylpyrimidine diphosphate + ADP C10H12N5O10P2 | cytosol | 2.7.4.7 | lp_0114 | -
TMPPP: Thiamine-phosphate diphosphorylase | 2-Methyl-4-amino-5-hydroxymethylpyrimidine diphosphate + H+ + 4-Methyl-5-(2-phosphoethyl)-thiazole => Diphosphate + Thiamin monophosphate | cytosol | 2.5.1.3 | lp_0115 | -
FFSD: Beta-fructofuranosidase | H2O + Sucrose 6-phosphate => D-Fructose + D-Glucose 6-phosphate | cytosol | 3.2.1.26 | lp_0187 | -
HEX7: Hexokinase (D-fructose:ATP) | ATP C10H12N5O13P3 + D-Fructose => ADP C10H12N5O10P2 + D-Fructose 6-phosphate + H+ | cytosol | 2.7.1.1, 2.7.1.4 | (lp_0184) or (lp_3637) | -
SULR: Sulfite reductase (NADPH2) | Sulfite + 3 NADPH + 5 H+ => 3 H2O + 3 NADP+ + Hydrogen sulfide | cytosol | 1.8.1.2 | (lp_1477) or (lp_2794) | -
AMPTASECG: Alanyl aminopeptidase (cys-gly) | H2O + Cys Gly C5H10N2O3S => L-Cysteine + Glycine | cytosol | 3.4.11.1, 3.4.11.2, 3.4.11.23 | lp_0937 | -
NMNAT: Nicotinamide-nucleotide adenylyltransferase | ATP C10H12N5O13P3 + H+ + NMN C11H14N2O8P => Diphosphate + NAD+ | cytosol | 2.7.7.1, 2.7.7.18 | lp_1530 | -
EAR161x: Enoyl-[acyl-carrier-protein] reductase (NADH) (n-C16:1) | NADH + Trans-3-cis-9-palmitoleoyl-[acyl-carrier protein] + H+ => NAD+ + Cis-hexadec-9-enoyl-[acyl-carrier protein] (n-C16:1) | cytosol | 1.3.1.9 | lp_0912 | -
AGPAT161: 1-hexadec-7-enoyl-sn-glycerol 3-phosphate O-acyltransferase (n-C16:1) | 1-hexadec-9-enoyl-sn-glycerol 3-phosphate + Cis-hexadec-9-enoyl-[acyl-carrier protein] (n-C16:1) => Acyl carrier protein + 1,2-dihexadec-9-enoyl-sn-glycerol 3-phosphate | cytosol | 2.3.1.51 | lp_2060 | -
G3PAT161: Glycerol-3-phosphate acyltransferase (C16:1) | Glycerol 3-phosphate + Cis-hexadec-9-enoyl-[acyl-carrier protein] (n-C16:1) => Acyl carrier protein + 1-hexadec-9-enoyl-sn-glycerol 3-phosphate | cytosol | 2.3.1.15 | lp_1628 | -
RNDR2: Ribonucleoside-diphosphate reductase (GDP) | GDP C10H12N5O11P2 + Reduced thioredoxin => Oxidized thioredoxin + H2O + DGDP C10H12N5O10P2 | cytosol | 1.17.4.1 | lp_0693 and lp_0692 | -
NDPK5: Nucleoside-diphosphate kinase (ATP:dGDP) | DGDP C10H12N5O10P2 + ATP C10H12N5O13P3 <=> ADP C10H12N5O10P2 + DGTP C10H12N5O13P3 | cytosol | 2.7.4.6 | lp_0242 | -
DGK1: Deoxyguanylate kinase (dGMP:ATP) | DGMP C10H12N5O7P + ATP C10H12N5O13P3 <=> ADP C10H12N5O10P2 + DGDP C10H12N5O10P2 | cytosol | 2.7.4.12, 2.7.4.13, 2.7.4.8 | lp_1612 | -
RNDR1: Ribonucleoside-diphosphate reductase (ADP) | Reduced thioredoxin + ADP C10H12N5O10P2 => Oxidized thioredoxin + H2O + DADP C10H12N5O9P2 | cytosol | 1.17.4.1 | lp_0693 and lp_0692 | -
DHAK: Dihydroxyacetone kinase | Dihydroxyacetone + ATP C10H12N5O13P3 => H+ + ADP C10H12N5O10P2 + Dihydroxyacetone phosphate | cytosol | 2.7.1.29 | (lp_1103) or (lp_0168) | -
SADT2: Sulfate adenyltransferase | ATP C10H12N5O13P3 + GTP C10H12N5O14P3 + H2O + Sulfate => Diphosphate + Adenosine 5'-phosphosulfate + Phosphate + GDP C10H12N5O11P2 | cytosol | 2.7.7.4 | lp_2119 | -
HMGCOAR: Hydroxymethylglutaryl CoA reductase | R Mevalonate C6H11O4 + 2 NADP+ + CoA <=> 2 H+ + 2 NADPH + Hydroxymethylglutaryl CoA C27H39N7O20P3S | cytosol | 1.1.1.34 | lp_0447 | -
PGLYCP: Phosphoglycolate phosphatase | H2O + 2-Phosphoglycolate => Glycolate C2H3O3 + Phosphate | cytosol | 3.1.3.18 | lp_3078 | -
GLYCTO1: Glycolate oxidase | Glycolate C2H3O3 + O2 => Glyoxylate + Hydrogen peroxide | cytosol | 1.1.3.15 | lp_0291 | -
APRAUR: 5-amino-6-(5-phosphoribosylamino)uracil reductase | NADPH + H+ + 5-Amino-6-(5'-phosphoribosylamino)uracil => 5-Amino-6-(5'-phosphoribitylamino)uracil + NADP+ | cytosol | 1.1.1.193 | lp_1438 and lp_1436 | -
PMDPHT: Pyrimidine phosphatase | 5-Amino-6-(5'-phosphoribitylamino)uracil + H2O => 4-(1-D-Ribitylamino)-5-aminouracil + Phosphate | cytosol | 3.1.3.-, 3.1.3.104 | lp_1438 and lp_1436 | -
MMSAD2: Methylmalonate-semialdehyde dehydrogenase (propanol) | NAD+ + CoA + Propanal <=> Propanoyl-CoA + NADH + H+ | cytosol | 1.2.1.87 | lp_3092 | -
PTA2: Phosphate acetyltransferase | Propanoyl-CoA + Phosphate => Propanoyl phosphate + CoA | cytosol | 2.3.1.222, 2.3.1.8 | lp_0807 | -
PPAKr: Propionate kinase | ADP C10H12N5O10P2 + Propanoyl phosphate <=> ATP C10H12N5O13P3 + Propionate (n-C3:0) | cytosol | 2.7.2.15 | (lp_2242) or (lp_0310) or (lp_0210) | -
GMHEPAT: D-glycero-D-manno-hepose 1-phosphate adenyltransferase | H+ + D-Glycero-D-manno-heptose 1-phosphate + ATP C10H12N5O13P3 => Diphosphate + ADP-D-glycero-D-manno-heptose | cytosol | 2.7.7.70 | lp_0267 | -
AGMHE: ADP-D-glycero-D-manno-heptose epimerase | ADP-D-glycero-D-manno-heptose => ADP-L-glycero-D-manno-heptose | cytosol | 5.1.3.20 | (lp_2105) or (lp_1200) | -
ADK1: Adenylate kinase | AMP C10H12N5O7P + ATP C10H12N5O13P3 <=> 2 ADP C10H12N5O10P2 | cytosol | 2.7.4.3 | lp_1058 | -
ARABR: Arabinose reductase | NADPH + H+ + L-Arabinose => NADP+ + L Arabinitol C5H12O5 | cytosol | 1.1.1.2, 1.1.1.21 | lp_3403 | -
EAR40x: Enoyl-[acyl-carrier-protein] reductase (NADH) (n-C4:0) | NADH + H+ + But-2-enoyl-[acyl-carrier protein] => NAD+ + Butyryl-ACP (n-C4:0ACP) | cytosol | 2.3.1.- | lp_0912 | -
L_LACD2: L-Lactate dehydrogenase (ubiquinone) | Ubiquinone-8 + L-Lactate => Pyruvate + Ubiquinol-8 | cytosol | 1.1.2.3 | lp_3586 | -
RNTR1: Ribonucleoside triphosphate reductase  ATP | Reduced thioredoxin + ATP C10H12N5O13P3 => H2O + Oxidized thioredoxin + DATP C10H12N5O12P3 | cytosol | 1.17.4.2 | (lp_2932) or (lp_2673) | -
FOLR2: Folate reductase | NADPH + Folate => 7,8-Dihydrofolate + NADP+ | cytosol | 1.5.1.3 | lp_1869 | -
CSND: Cytosine deaminase | H+ + H2O + Cytosine => Ammonium + Uracil | cytosol | 3.5.4.1 | lp_0696 | -
PRPPS: Phosphoribosylpyrophosphate synthetase | ATP C10H12N5O13P3 + Alpha-D-Ribose 5-phosphate <=> H+ + AMP C10H12N5O7P + 5-Phospho-alpha-D-ribose 1-diphosphate | cytosol | 2.7.6.1 | (lp_0471) or (lp_2166) | -
ATPPRT: ATP phosphoribosyltransferase | 5-Phospho-alpha-D-ribose 1-diphosphate + ATP C10H12N5O13P3 => Diphosphate + 1-(5-Phosphoribosyl)-ATP | cytosol | 2.4.2.17 | lp_2560 | -
PRATPP: Phosphoribosyl-ATP pyrophosphatase | H2O + 1-(5-Phosphoribosyl)-ATP => H+ + Diphosphate + 1-(5-Phosphoribosyl)-AMP | cytosol | 3.6.1.31 | (lp_2552) or (lp_2553) | -
PRAMPC: Phosphoribosyl-AMP cyclohydrolase | 1-(5-Phosphoribosyl)-AMP + H2O => 1-(5-Phosphoribosyl)-5-[(5-phosphoribosylamino)methylideneamino]imidazole-4-carboxamide | cytosol | 3.5.4.19 | lp_2553 | -
PRMICI: 1-(5-phosphoribosyl)-5-[(5-phosphoribosylamino)methylideneamino)imidazole-4-carboxamide isomerase | 1-(5-Phosphoribosyl)-5-[(5-phosphoribosylamino)methylideneamino]imidazole-4-carboxamide <=> 5-[(5-phospho-1-deoxyribulos-1-ylamino)methylideneamino]-1-(5-phosphoribosyl)imidazole-4-carboxamide | cytosol | 5.3.1.16 | lp_2556 | -
ORPT: Orotate phosphoribosyltransferase | Orotidine 5'-phosphate + Diphosphate <=> Orotate C5H3N2O4 + 5-Phospho-alpha-D-ribose 1-diphosphate | cytosol | 2.4.2.10 | lp_2697 | -
CMLDC: 4 carboxymuconolactone decarboxylase | 4-Carboxymuconolactone => 5-Oxo-4,5-dihydrofuran-2-acetate + H+ + CO2 | cytosol | 4.1.1.44 | lp_2852 | -
NTD8: 5'-nucleotidase (dGMP) | H2O + DGMP C10H12N5O7P => Deoxyguanosine + Phosphate | cytosol | 3.1.3.5, 3.1.3.89 | lp_3400 | -
NTD7: 5'-nucleotidase (AMP) | AMP C10H12N5O7P + H2O => Adenosine + Phosphate | cytosol | 3.1.3.5 | lp_3400 | -
ADNK1: Adenosine kinase | Adenosine + ATP C10H12N5O13P3 => ADP C10H12N5O10P2 + H+ + AMP C10H12N5O7P | cytosol | 2.7.1.20, 2.7.1.74 | (lp_1011) or (lp_1329) | -
ADA: Adenosine deaminase | Adenosine + H2O + H+ => Inosine + Ammonium | cytosol | 3.5.4.4 | lp_0696 | -
INSH: Inosine hydrolase | Inosine + H2O => Hypoxanthine + D-Ribose | cytosol | 3.2.2.1, 3.2.2.2, 3.2.2.8 | (lp_2591) or (lp_0363) or (lp_3615) | -
NTD3: 5'-nucleotidase (dCMP) | DCMP C9H12N3O7P + H2O => Phosphate + Deoxycytidine | cytosol | 3.1.3.5, 3.1.3.89 | lp_3400 | -
MMSAD1: Methylmalonate semialdehyde dehydrogenase | NAD+ + CoA + 2-Methyl-3-oxopropanoate => CO2 + Propanoyl-CoA + NADH | cytosol | 1.2.1.27 | lp_3092 | -
MMSAD3: Methylmalonate-semialdehyde dehydrogenase (malonic semialdehyde) | Malonate semialdehyde + NAD+ + CoA => CO2 + NADH + Acetyl-CoA | cytosol | 1.2.1, 1.2.1.18, 1.2.1.27 | lp_3092 | -
ADK2: Adenylate kinase (Inorganic triphosphate) | AMP C10H12N5O7P + Inorganic triphosphate <=> ADP C10H12N5O10P2 + Diphosphate | cytosol | 2.7.4.3 | lp_1058 | -
BACCL: Biotin acetyl CoA carboxylase ligase | Biotin + H+ + ATP C10H12N5O13P3 => Biotinyl 5 AMP C20H27N7O9PS + Diphosphate | cytosol | 6.2.1.11, 6.3.4.10, 6.3.4.11 | (lp_0337) or (lp_0854) | -
SUCR: Sucrose hydrolyzing enzyme | H2O + Sucrose C12H22O11 => D-Glucose + D-Fructose | cytosol | 2.4.1.10, 2.4.1.4, 2.4.1.9 | (lp_0187) or (lp_0263) | -
GLGC: Glucose-1-phosphate adenylyltransferase | D-Glucose 1-phosphate + H+ + ATP C10H12N5O13P3 => ADPglucose C16H23N5O15P2 + Diphosphate | cytosol | 2.7.7.27 | (lp_0021) or (lp_0022) or (lp_0022 and lp_0021) or (lp_0757) | -
GLCS1: Glycogen synthase (ADPGlc) | ADPglucose C16H23N5O15P2 => Glycogen C6H10O5 + H+ + ADP C10H12N5O10P2 | cytosol | 2.4.1.21 | lp_0023 and lp_0020 | -
TMDPK: Thiamine diphosphokinase | ATP C10H12N5O13P3 + Thiamin => H+ + AMP C10H12N5O7P + Thiamine diphosphate | cytosol | 2.7.6.2 | lp_1622 | -
CYTDK2: Cytidine kinase (GTP) | Cytidine + GTP C10H12N5O14P3 => H+ + CMP C9H12N3O8P + GDP C10H12N5O11P2 | cytosol | 2.7.1.213, 2.7.1.48 | lp_1562 | -
CYTDK1: ATP:cytidine 5'-phosphotransferase | Cytidine + ATP C10H12N5O13P3 => CMP C9H12N3O8P + H+ + ADP C10H12N5O10P2 | cytosol | 2.7.1.213, 2.7.1.48 | lp_1562 | -
EAR180x: Enoyl-[acyl-carrier-protein] reductase (NADH) (n-C18:0) | H+ + NADH + Trans-octadec-2-enoyl-[acyl-carrier protein] => NAD+ + Octadecanoyl-ACP (n-C18:0ACP) | cytosol | 1.3.1.9 | lp_0912 | -
G3PAT180: Glycerol-3-phosphate acyltransferase (C18:0) | Glycerol 3-phosphate + Octadecanoyl-ACP (n-C18:0ACP) => Acyl carrier protein + 1-octadecanoyl-sn-glycerol 3-phosphate | cytosol | 2.3.1.15 | lp_1628 | -
AGPAT180: 1-octadecanoyl-sn-glycerol 3-phosphate O-acyltransferase (n-C18:0) | Octadecanoyl-ACP (n-C18:0ACP) + 1-octadecanoyl-sn-glycerol 3-phosphate => 1,2-dioctadecanoyl-sn-glycerol 3-phosphate + Acyl carrier protein | cytosol | 2.3.1.51 | lp_2060 | -
ARAI: L-arabinose isomerase | L-Arabinose <=> L-Ribulose | cytosol | 5.3.1.4, 5.3.1.5 | lp_3554 | -
RBK_L1: L-ribulokinase (L-ribulose) | ATP C10H12N5O13P3 + L-Ribulose => ADP C10H12N5O10P2 + L-Ribulose 5-phosphate + H+ | cytosol | 2.7.1.16 | lp_3556 | -
LACZ: B-galactosidase | Lactose C12H22O11 + H2O => D-Glucose + D-Galactose | cytosol | 3.2.1.108, 3.2.1.23 | lp_3469 | -
GALKr: Galactokinase | ATP C10H12N5O13P3 + D-Galactose <=> Alpha-D-Galactose 1-phosphate + H+ + ADP C10H12N5O10P2 | cytosol | 2.7.1.6 | lp_3482 | -
SBTD_D2: D sorbitol dehydrogenase  D fructose producing | D-Sorbitol + NAD+ => H+ + NADH + D-Fructose | cytosol | 1.1.1.14, 1.1.1.15 | lp_3545 | -
PNTK: Pantothenate kinase | (R)-Pantothenate + ATP C10H12N5O13P3 => ADP C10H12N5O10P2 + H+ + D-4'-Phosphopantothenate | cytosol | 2.7.1.33 | (lp_0913) or (lp_1562) | -
MI1PP: Myo-inositol 1-phosphatase | H2O + 1D-myo-Inositol 1-phosphate => Phosphate + Myo-Inositol | cytosol | 3.1.3.25 | lp_2147 | -
HETZK: Hydroxyethylthiazole kinase | 4-Methyl-5-(2-hydroxyethyl)-thiazole + ATP C10H12N5O13P3 => ADP C10H12N5O10P2 + 4-Methyl-5-(2-phosphoethyl)-thiazole + H+ | cytosol | 2.7.1.50 | lp_0113 | -
GLYK: Glycerol kinase | Glycerol + ATP C10H12N5O13P3 => Glycerol 3-phosphate + ADP C10H12N5O10P2 + H+ | cytosol | 2.7.1.30 | (lp_0370) or (lp_0834) | -
NNATr: Nicotinate-nucleotide adenylyltransferase | ATP C10H12N5O13P3 + H+ + Nicotinate D-ribonucleotide <=> Deamino-NAD+ + Diphosphate | cytosol | 2.7.7.1, 2.7.7.18 | lp_1530 | -
NADS1: NAD synthase (nh3) | Ammonium + ATP C10H12N5O13P3 + Deamino-NAD+ => NAD+ + H+ + AMP C10H12N5O7P + Diphosphate | cytosol | 6.3.1.5, 6.3.5.1 | lp_0566 | -
EAR141x: Enoyl-[acyl-carrier-protein] reductase (NADH) (n-C14:1) | H+ + Trans-3-cis-7-myristoleoyl-[acyl-carrier protein] + NADH => Cis-tetradec-7-enoyl-[acyl-carrier protein] (n-C14:1) + NAD+ | cytosol | 1.3.1.9 | lp_0912 | -
ALCD1: Alcohol dehydrogenase (methanol) | Methanol + NAD+ <=> Formaldehyde + H+ + NADH | cytosol | 1.1.1.244 | lp_3578 | -
ALDD1: Aldehyde dehydrogenase  formaldehyde  NAD | H2O + Formaldehyde + NAD+ => Formate + 2 H+ + NADH | cytosol | 1.2.1.46 | (lp_2873) or (lp_1665) or (lp_3054) or (lp_0047) or (lp_3092) | -
MI3PP: 1D-myo-Inositol 3-phosphate phosphohydrolase | 1D-myo-Inositol 3-phosphate + H2O => Myo-Inositol + Phosphate | cytosol | 3.1.3.25 | lp_2147 | -
RAFH: Raffinose hydrolyzing enzyme | H2O + Raffinose C18H32O16 => Melibiose C12H22O11 + D-Fructose | cytosol | 3.2.1.26 | lp_0187 | -
DHNAOT4: 1,4-dihydroxy-2-naphthoate octaprenyltransferase | All-trans-Octaprenyl diphosphate + H+ + 1,4-Dihydroxy-2-naphthoate => Diphosphate + 2-Demethylmenaquinol 8 + CO2 | cytosol | 2.5.1.74 | (lp_1546) or (lp_1135) or (lp_1715) | -
MCSNAH: 5-Methylcytosine aminohydrolase | H2O + 5-Methylcytosine + H+ <=> Ammonium + Thymine C5H6N2O2 | cytosol | 3.5.4.1 | lp_0696 | -
GTPCI: GTP cyclohydrolase I | GTP C10H12N5O14P3 + H2O => 2-Amino-4-hydroxy-6-(erythro-1,2,3-trihydroxypropyl)dihydropteridine triphosphate + H+ + Formate | cytosol | 3.5.4.16 | lp_3297 | -
GLTPD: Galactitol-1-phosphate dehydrogenase | Galactitol 1-phosphate + NAD+ <=> D-Tagatose 6-phosphate + NADH + H+ | cytosol | 1.1.1.251, 1.1.1. | lp_3545 | -
PFK_2: Phosphofructokinase | D-Tagatose 6-phosphate + ATP C10H12N5O13P3 => ADP C10H12N5O10P2 + D-Tagatose 1,6-biphosphate + H+ | cytosol | 2.7.1.11, 2.7.1.144, 2.7.1.56 | (lp_1898) or (lp_2096) | -
BETALDHx: Betaine-aldehyde dehydrogenase | H2O + Betaine aldehyde + NAD+ => Glycine betaine + 2 H+ + NADH | cytosol | 1.2.1.8 | lp_3092 | -
BETALDHy: Betaine-aldehyde dehydrogenase | NADP+ + Betaine aldehyde + H2O => 2 H+ + NADPH + Glycine betaine | cytosol | 1.2.1.8 | lp_3092 | -
L_LACD3: L-Lactate dehydrogenase (menaquinone) | L-Lactate + Menaquinone 8 => Menaquinol 8 + Pyruvate | cytosol | 1.1.2.3 | lp_3586 | -
RNTR2: Ribonucleoside triphosphate reductase  GTP | Reduced thioredoxin + GTP C10H12N5O14P3 => H2O + DGTP C10H12N5O13P3 + Oxidized thioredoxin | cytosol | 1.17.4.2 | (lp_2932) or (lp_2673) | -
NADK: NAD kinase | ATP C10H12N5O13P3 + NAD+ => ADP C10H12N5O10P2 + H+ + NADP+ | cytosol | 2.7.1.23 | lp_2222 | -
ACOAD2: Acyl-CoA dehydrogenase (hexanoyl-CoA) | H+ + NADH + Trans-Hex-2-enoyl-CoA => NAD+ + Hexanoyl-CoA (n-C6:0CoA) | cytosol | 1.3.1.44 | lp_0163 | -
ACOAD1: Acyl-CoA dehydrogenase (butanoyl-CoA) | Crotonoyl-CoA + NADH + H+ <=> NAD+ + Butanoyl-CoA | cytosol | 1.3.1.44, 1.3.1.9, 1.3.99.2 | lp_0163 | -
BTCOARx: Butyryl-coA reductase (NADH) | Butanoyl-CoA + H+ + NADH <=> NAD+ + CoA + Butanal C4H8O | cytosol | 1.2.1.10, 1.2.1.57, 1.2.1.87 | lp_3662 | -
PBUTT: Phosphate butyryltransferase | Butanoyl-CoA + Phosphate <=> CoA + Butanoyl phosphate | cytosol | 2.3.1.19 | lp_0807 | -
P5CRx: Pyrroline-5-carboxylate reductase(nadh) | NADH + 1-Pyrroline-5-carboxylate + 2 H+ => L-Proline + NAD+ | cytosol | 1.5.1.2, 1.5.99.8 | lp_0561 | -
HPYRRx: Hydroxypyruvate reductase (NADH) | H+ + Hydroxypyruvate + NADH => NAD+ + (R)-Glycerate | cytosol | 1.1.1.26, 1.1.1.29, 1.1.1.81 | lp_0785 | -
HSDy: Homoserine dehydrogenase (NADPH) | NADP+ + L-Homoserine <=> NADPH + L-Aspartate 4-semialdehyde + H+ | cytosol | 1.1.1.3 | (lp_0571) or (lp_2535) | -
HSDxi: Homoserine dehydrogenase  NADH   irreversible | L-Aspartate 4-semialdehyde + NADH + H+ <=> L-Homoserine + NAD+ | cytosol | 1.1.1.3 | (lp_0571) or (lp_2535) | -
HSK: Homoserine kinase | ATP C10H12N5O13P3 + L-Homoserine => O-Phospho-L-homoserine + H+ + ADP C10H12N5O10P2 | cytosol | 2.7.1.39 | lp_0572 | -
THRS: Threonine synthase | O-Phospho-L-homoserine + H2O => Phosphate + L-Threonine | cytosol | 4.2.3.1 | lp_2758 | -
THRA: Threonine aldolase | L-Threonine => Acetaldehyde + Glycine | cytosol | 4.1.2.48, 4.1.2.5 | lp_2375 | -
NTD6: 5'-nucleotidase (dAMP) | DAMP C10H12N5O6P + H2O => Deoxyadenosine + Phosphate | cytosol | 3.1.3.5, 3.1.3.89 | lp_3400 | -
DADNK: Deoxyadenosine kinase | Deoxyadenosine + ATP C10H12N5O13P3 => H+ + ADP C10H12N5O10P2 + DAMP C10H12N5O6P | cytosol | 2.7.1.145, 2.7.1.74, 2.7.1.76 | (lp_1011) or (lp_1329) | -